Biosynthesis of secondary metabolites - Nipponia nippon (crested ibis) (part 2 of 2)
KEGG pathway nni01110
Organism: Nipponia nippon (crested ibis) (Eukaryotes > Animals > Birds > other Neoaves)
Projected from a reference pathway through KEGG orthologs, so not all of it need apply to this organism.

## Further reactions
Phosphatidate <=> CDP-diacylglycerol. CTP + Phosphatidate <=> Diphosphate + CDP-diacylglycerol (R01799, EC 2.7.7.41). Catalysed by phosphatidate cytidylyltransferase: CDS2 (104017523), CDS1 (104021574).
Phosphatidylcholine <=> Phosphatidate. Phosphatidylcholine + H2O <=> Phosphatidate + Choline (R01310, EC 3.1.4.4). Catalysed by phospholipase D1/2: PLD1; phospholipase D3/4: PLD4, PLD3.
Phosphatidate <=> 1-Acyl-sn-glycerol 3-phosphate. Phosphatidate + CoA <=> 1-Acyl-sn-glycerol 3-phosphate + Acyl-CoA (R02241, EC 2.3.1.51). Catalysed by lysophosphatidate acyltransferase: 104012269, 104012464, AGPAT2 (104023295); lysocardiolipin and lysophospholipid acyltransferase: LCLAT1 (104019265); lysophospholipid acyltransferase 1/2: MBOAT2 (104013003), MBOAT1 (104021879); lysophosphatidic acid acyltransferase / lysophosphatidylinositol acyltransferase: AGPAT4 (104018075), AGPAT3 (104020854); lysophosphatidiate acyltransferase: AGPAT5 (104009379).
1,2-Diacyl-sn-glycerol <=> Phosphatidate. ATP + 1,2-Diacyl-sn-glycerol <=> ADP + Phosphatidate (R02240, EC 2.7.1.107). Catalysed by diacylglycerol kinase (ATP): DGKD (104008580), DGKB (104009210), 104010650, DGKH (104010924), DGKQ (104011950), DGKI (104012389), DGKK (104012631), DGKE (104014383), DGKZ (104020462).
Links Triacylglycerol and 1,2-Diacyl-sn-glycerol. Triacylglycerol + CoA <=> 1,2-Diacyl-sn-glycerol + Acyl-CoA (R02251, EC 2.3.1.20). Catalysed by diacylglycerol O-acyltransferase 2: 104012839, DGAT2 (104022725).
Phosphatidylcholine <=> (9Z,12Z,15Z)-Octadecatrienoic acid. Phosphatidylcholine + H2O <=> 1-Acyl-sn-glycero-3-phosphocholine + (9Z,12Z,15Z)-Octadecatrienoic acid (R07859, EC 3.1.1.4). Catalysed by secretory phospholipase A2: 104011170, PLA2G5 (104011172), 104011173, PLA2G1B (104011464), PROCA1 (104012778), PLA2G12B (104013509), 104014079, PLA2G12A (104021313), PLA2G10 (104023502); cytosolic phospholipase A2: PLA2G4A (104011301), 104020345, 104020346, 104020347, PLA2G4F (104020440), 104020441, 104020443, PLA2G4B (104020445); calcium-independent phospholipase A2: PLA2G6 (104021606).
Phosphatidylethanolamine <=> 1,2-Diacyl-sn-glycerol. Phosphatidylethanolamine + H2O <=> 1,2-Diacyl-sn-glycerol + Ethanolamine phosphate (R02052, EC 3.1.4.62). Catalysed by sphingomyelin synthase / ceramide phosphoethanolamine synthase / phosphatidylethanolamine phospholipase C: SGMS1 (104013517), SGMS2 (104021167); ceramide phosphoethanolamine synthase / phosphatidylethanolamine phospholipase C: SAMD8 (104016119).
Phosphatidylethanolamine <=> Phosphatidyl-N-methylethanolamine. S-Adenosyl-L-methionine + Phosphatidylethanolamine <=> S-Adenosyl-L-homocysteine + Phosphatidyl-N-methylethanolamine (R02056, EC 2.1.1.17). Catalysed by phosphatidylethanolamine/phosphatidyl-N-methylethanolamine N-methyltransferase: PEMT (104015118).
Phosphatidyl-N-methylethanolamine <=> Phosphatidyl-N-dimethylethanolamine. S-Adenosyl-L-methionine + Phosphatidyl-N-methylethanolamine <=> S-Adenosyl-L-homocysteine + Phosphatidyl-N-dimethylethanolamine (R03424, EC 2.1.1.71). Catalysed by phosphatidylethanolamine/phosphatidyl-N-methylethanolamine N-methyltransferase: PEMT.
Phosphatidyl-N-dimethylethanolamine <=> Phosphatidylcholine. S-Adenosyl-L-methionine + Phosphatidyl-N-dimethylethanolamine <=> S-Adenosyl-L-homocysteine + Phosphatidylcholine (R01320, EC 2.1.1.71). Catalysed by phosphatidylethanolamine/phosphatidyl-N-methylethanolamine N-methyltransferase: PEMT.
Phosphatidylethanolamine <=> 1,2-Diacyl-sn-glycerol. CDP-ethanolamine + 1,2-Diacyl-sn-glycerol <=> CMP + Phosphatidylethanolamine (R02057, EC 2.7.8.1). Catalysed by ethanolaminephosphotransferase: SELENOI (104014719), 104019770; choline/ethanolamine phosphotransferase: CEPT1 (104011091).
Phosphatidylserine <=> Phosphatidylethanolamine. Phosphatidylethanolamine + L-Serine <=> Phosphatidylserine + Ethanolamine (R07376, EC 2.7.8.29). Catalysed by phosphatidylserine synthase 2: PTDSS2 (104011400).
ADP <=> ATP. ATP + NDP <=> ADP + Nucleoside triphosphate (R00331, EC 2.7.4.6). Catalysed by nucleoside-diphosphate kinase: NME3 (104011385), NME7 (104014149), 104020694, 104020695; adenylate/nucleoside-diphosphate kinase: AK9 (104011154).
L-Ornithine <=> L-Glutamate 5-semialdehyde. L-Ornithine + 2-Oxoglutarate <=> L-Glutamate 5-semialdehyde + L-Glutamate (R00667, EC 2.6.1.13). Catalysed by ornithine--oxo-acid transaminase: OAT (104022089).
L-Glutamate 5-semialdehyde <=> L-Glutamyl 5-phosphate. L-Glutamate 5-semialdehyde + Orthophosphate + NADP+ <=> L-Glutamyl 5-phosphate + NADPH + H+ (R03313, EC 1.2.1.41). Catalysed by delta-1-pyrroline-5-carboxylate synthetase: ALDH18A1.
L-Ornithine <=> Putrescine. L-Ornithine <=> Putrescine + CO2 (R00670, EC 4.1.1.17). Catalysed by ornithine decarboxylase: ODC1 (104013010).
N-Methylputrescine <=> 1-Methylpyrrolinium. N-Methylputrescine + Oxygen + H+ <=> 1-Methylpyrrolinium + Hydrogen peroxide + Ammonia (R04027, EC 1.4.3.21). Catalysed by primary-amine oxidase: 104009940, AOC2, AOC3.
S-Adenosylmethioninamine + Putrescine <=> Spermidine. S-Adenosylmethioninamine + Putrescine <=> 5'-Methylthioadenosine + Spermidine (R01920, EC 2.5.1.16). Catalysed by spermidine synthase: SRM (104009078).
sn-Glycerol 3-phosphate <=> Glycerone phosphate. sn-Glycerol 3-phosphate + NAD+ <=> Glycerone phosphate + NADH + H+ (R00842, EC 1.1.1.8). Catalysed by glycerol-3-phosphate dehydrogenase (NAD+): GPD1 (104011969), GPD1L (104013878), 104018741.
sn-Glycerol 3-phosphate <=> Glycerone phosphate. sn-Glycerol 3-phosphate + FAD <=> Glycerone phosphate + FADH2 (R00848, EC 1.1.5.3). Catalysed by glycerol-3-phosphate dehydrogenase: GPD2 (104012349).
sn-Glycerol 3-phosphate <=> 1-Acyl-sn-glycerol 3-phosphate. sn-Glycerol 3-phosphate + Acyl-CoA <=> 1-Acyl-sn-glycerol 3-phosphate + CoA (R00851, EC 2.3.1.15). Catalysed by glycerol-3-phosphate O-acyltransferase 1/2: GPAM (104022331), GPAT2 (104022622); glycerol-3-phosphate O-acyltransferase 3/4: 104014875, 104014885, GPAT4 (104016026).
D-Ribulose 5-phosphate <=> D-Xylulose 5-phosphate (R01529, EC 5.1.3.1). Catalysed by ribulose-phosphate 3-epimerase: RPE (104009866).
4-Hydroxy-3-polyprenylbenzoate <=> 3,4-Dihydroxy-5-polyprenylbenzoate. 4-Hydroxy-3-polyprenylbenzoate + 2 Reduced [2Fe-2S] ferredoxin + Oxygen + 2 H+ <=> 3,4-Dihydroxy-5-polyprenylbenzoate + 2 Oxidized [2Fe-2S] ferredoxin + H2O (R08770, EC 1.14.15.45). Catalysed by 4-hydroxy-3-polyprenylbenzoate 5-hydroxylase / 2-methoxy-6-polyprenylphenol 4-hydroxylase: COQ6 (104021020).
3,4-Dihydroxy-5-polyprenylbenzoate <=> 3-Methoxy-4-hydroxy-5-polyprenylbenzoate. 3,4-Dihydroxy-5-polyprenylbenzoate + S-Adenosyl-L-methionine <=> 3-Methoxy-4-hydroxy-5-polyprenylbenzoate + S-Adenosyl-L-homocysteine (R08771, EC 2.1.1.114). Catalysed by polyprenyldihydroxybenzoate methyltransferase / 3-demethylubiquinol 3-O-methyltransferase: COQ3 (104021932).
3-Methoxy-4-hydroxy-5-polyprenylbenzoate <=> 2-Polyprenyl-6-methoxyphenol. 3-Methoxy-4-hydroxy-5-polyprenylbenzoate <=> 2-Polyprenyl-6-methoxyphenol + CO2 (R08772, EC 4.1.1.130). Catalysed by 4-hydroxy-3-methoxy-5-polyprenylbenzoate decarboxylase: COQ4 (104023249).
2-Polyprenyl-6-methoxyphenol <=> 2-Polyprenyl-6-methoxy-1,4-benzoquinone. 2-Polyprenyl-6-methoxyphenol + Oxygen <=> 2-Polyprenyl-6-methoxy-1,4-benzoquinone + H2O (R08773, EC 1.14.13.-). Catalysed by 4-hydroxy-3-polyprenylbenzoate 5-hydroxylase / 2-methoxy-6-polyprenylphenol 4-hydroxylase: COQ6.
2-Polyprenyl-6-methoxy-1,4-benzoquinone <=> 2-Polyprenyl-3-methyl-6-methoxy-1,4-benzoquinone. 2-Polyprenyl-6-methoxy-1,4-benzoquinone + S-Adenosyl-L-methionine <=> 2-Polyprenyl-3-methyl-6-methoxy-1,4-benzoquinone + S-Adenosyl-L-homocysteine (R08774). Catalysed by 2-methoxy-6-polyprenyl-1,4-benzoquinol methylase: COQ5.
2-Polyprenyl-3-methyl-6-methoxy-1,4-benzoquinone <=> 2-Polyprenyl-3-methyl-5-hydroxy-6-methoxy-1,4-benzoquinone. 2-Polyprenyl-3-methyl-6-methoxy-1,4-benzoquinone + Reduced acceptor + Oxygen <=> 2-Polyprenyl-3-methyl-5-hydroxy-6-methoxy-1,4-benzoquinone + Acceptor + H2O (R08775, EC 1.14.13.-). Catalysed by 3-demethoxyubiquinol 3-hydroxylase: COQ7.
2-Polyprenyl-3-methyl-5-hydroxy-6-methoxy-1,4-benzoquinone <=> Ubiquinone. 2-Polyprenyl-3-methyl-5-hydroxy-6-methoxy-1,4-benzoquinone + S-Adenosyl-L-methionine <=> Ubiquinone + S-Adenosyl-L-homocysteine (R08781, EC 2.1.1.64). Catalysed by polyprenyldihydroxybenzoate methyltransferase / 3-demethylubiquinol 3-O-methyltransferase: COQ3.
2-Polyprenyl-3-methyl-6-methoxy-1,4-benzoquinone <=> 2-Polyprenyl-3-methyl-5-hydroxy-6-methoxy-1,4-benzoquinone. 2-Polyprenyl-3-methyl-6-methoxy-1,4-benzoquinone + NADH + Oxygen <=> 2-Polyprenyl-3-methyl-5-hydroxy-6-methoxy-1,4-benzoquinone + NAD+ + H2O (R13408, EC 1.14.13.253). Catalysed by 3-demethoxyubiquinone 3-hydroxylase (NADH): COQ7.
D-Fructose 6-phosphate <=> D-Fructose 1,6-bisphosphate. ATP + D-Fructose 6-phosphate <=> ADP + D-Fructose 1,6-bisphosphate (R00756, EC 2.7.1.11). Catalysed by 6-phosphofructokinase 1: PFKL (104010632), PFKM (104017540), PFKP (104022264).
D-Fructose 1,6-bisphosphate <=> Glycerone phosphate + D-Glyceraldehyde 3-phosphate (R01068, EC 4.1.2.13). Catalysed by fructose-bisphosphate aldolase, class I: ALDOC (104012782), ALDOB (104019845).
D-Glyceraldehyde 3-phosphate <=> Glycerone phosphate (R01015, EC 5.3.1.1). Catalysed by triosephosphate isomerase (TIM): TPI1 (104022498).
D-Glyceraldehyde 3-phosphate <=> 3-Phospho-D-glyceroyl phosphate. D-Glyceraldehyde 3-phosphate + Orthophosphate + NAD+ <=> 3-Phospho-D-glyceroyl phosphate + NADH + H+ (R01061, EC 1.2.1.12). Catalysed by glyceraldehyde 3-phosphate dehydrogenase (phosphorylating): GAPDH (104009682).
D-Glyceraldehyde 3-phosphate + D-Fructose 6-phosphate <=> D-Erythrose 4-phosphate + D-Xylulose 5-phosphate. D-Fructose 6-phosphate + D-Glyceraldehyde 3-phosphate <=> D-Erythrose 4-phosphate + D-Xylulose 5-phosphate (R01067, EC 2.2.1.1). Catalysed by transketolase: TKT (104010826).
D-Glyceraldehyde 3-phosphate + Sedoheptulose 7-phosphate <=> D-Xylulose 5-phosphate + D-Ribose 5-phosphate. Sedoheptulose 7-phosphate + D-Glyceraldehyde 3-phosphate <=> D-Ribose 5-phosphate + D-Xylulose 5-phosphate (R01641, EC 2.2.1.1). Catalysed by transketolase: TKT.
D-Ribose 5-phosphate <=> 5-Phospho-alpha-D-ribose 1-diphosphate. ATP + D-Ribose 5-phosphate <=> AMP + 5-Phospho-alpha-D-ribose 1-diphosphate (R01049, EC 2.7.6.1). Catalysed by ribose-phosphate pyrophosphokinase: PRPS1 (104015358).
D-Ribose 5-phosphate <=> D-Ribulose 5-phosphate (R01056, EC 5.3.1.6). Catalysed by ribose 5-phosphate isomerase A: RPIA (104018560).
D-Glyceraldehyde 3-phosphate + Sedoheptulose 7-phosphate <=> D-Erythrose 4-phosphate + D-Fructose 6-phosphate. Sedoheptulose 7-phosphate + D-Glyceraldehyde 3-phosphate <=> D-Erythrose 4-phosphate + D-Fructose 6-phosphate (R08575, EC 2.2.1.2). Catalysed by transaldolase: TALDO1 (104020552).
D-Fructose 6-phosphate <=> D-Fructose 1,6-bisphosphate. D-Fructose 1,6-bisphosphate + H2O <=> D-Fructose 6-phosphate + Orthophosphate (R00762, EC 3.1.3.11). Catalysed by fructose-1,6-bisphosphatase I: 104011756, FBP1 (104011764).
L-2-Aminoadipate <=> 2-Oxoadipate. L-2-Aminoadipate + 2-Oxoglutarate <=> 2-Oxoadipate + L-Glutamate (R01939, EC 2.6.1.39). Catalysed by kynurenine/2-aminoadipate aminotransferase: AADAT (104021266).
2-Oxoadipate <=> Glutaryl-CoA. 2-Oxoadipate + CoA + NAD+ <=> Glutaryl-CoA + CO2 + NADH + H+ (R01933, EC 1.2.1.-). Catalysed by dihydrolipoyl dehydrogenase: DLD; 2-oxoglutarate dehydrogenase E2 component (dihydrolipoamide succinyltransferase): DLST; 2-oxoadipate dehydrogenase E1 component: DHTKD1 (104014635).
L-2-Aminoadipate 6-semialdehyde <=> N6-(L-1,3-Dicarboxypropyl)-L-lysine. N6-(L-1,3-Dicarboxypropyl)-L-lysine + NAD+ + H2O <=> L-Glutamate + L-2-Aminoadipate 6-semialdehyde + NADH + H+ (R02313, EC 1.5.1.9). Catalysed by alpha-aminoadipic semialdehyde synthase: AASS (104011825).
N6-(L-1,3-Dicarboxypropyl)-L-lysine <=> L-Lysine. N6-(L-1,3-Dicarboxypropyl)-L-lysine + NADP+ + H2O <=> L-Lysine + 2-Oxoglutarate + NADPH + H+ (R00716, EC 1.5.1.8). Catalysed by alpha-aminoadipic semialdehyde synthase: AASS.
L-2-Aminoadipate <=> L-2-Aminoadipate 6-semialdehyde. L-2-Aminoadipate 6-semialdehyde + NAD+ + H2O <=> L-2-Aminoadipate + NADH + H+ (R03102, EC 1.2.1.31). Catalysed by aldehyde dehydrogenase family 7 member A1: ALDH7A1.
L-2-Aminoadipate <=> L-2-Aminoadipate 6-semialdehyde. L-2-Aminoadipate 6-semialdehyde + NADP+ + H2O <=> L-2-Aminoadipate + NADPH + H+ (R03103, EC 1.2.1.31). Catalysed by aldehyde dehydrogenase family 7 member A1: ALDH7A1.
Cephalosporin C <=> (7R)-7-(5-Carboxy-5-oxopentanoyl)aminocephalosporinate. Cephalosporin C + H2O + Oxygen <=> (7R)-7-(5-Carboxy-5-oxopentanoyl)aminocephalosporinate + Ammonia + Hydrogen peroxide (R07400, EC 1.4.3.3). Catalysed by D-amino-acid oxidase: DAO (104019201).
S-Adenosyl-L-methionine <=> S-Adenosylmethioninamine. S-Adenosyl-L-methionine + H+ <=> S-Adenosylmethioninamine + CO2 (R00178, EC 4.1.1.50). Catalysed by S-adenosylmethionine decarboxylase: AMD1 (104011128).
L-Arginine <=> Urea + L-Ornithine. L-Arginine + H2O <=> L-Ornithine + Urea (R00551, EC 3.5.3.1). Catalysed by arginase: ARG2 (104020415).
L-Arginine <=> L-Citrulline. 2 L-Arginine + 4 Oxygen + 3 NADPH + 3 H+ <=> 2 Nitric oxide + 2 L-Citrulline + 3 NADP+ + 4 H2O (R00557, EC 1.14.13.39). Catalysed by nitric-oxide synthase, brain: NOS1 (104010553); nitric-oxide synthase, inducible: NOS2 (104016248).
L-Arginine <=> Agmatine. L-Arginine <=> Agmatine + CO2 (R00566, EC 4.1.1.19). Catalysed by arginine decarboxylase: AZIN2 (104017753).
Propanoyl-CoA <=> (S)-Methylmalonyl-CoA. ATP + Propanoyl-CoA + HCO3- <=> ADP + Orthophosphate + (S)-Methylmalonyl-CoA (R01859, EC 6.4.1.3). Catalysed by propionyl-CoA carboxylase alpha subunit: PCCA (104017379); propionyl-CoA carboxylase beta subunit: PCCB (104010616).
Isocitrate <=> 2-Oxoglutarate. Isocitrate + NAD+ <=> 2-Oxoglutarate + CO2 + NADH + H+ (R00709, EC 1.1.1.41). Catalysed by isocitrate dehydrogenase (NAD+): IDH3B (104011628), IDH3A (104016827).
Isocitrate <=> Oxalosuccinate. Isocitrate + NADP+ <=> Oxalosuccinate + NADPH + H+ (R01899, EC 1.1.1.42). Catalysed by isocitrate dehydrogenase: IDH1 (104010223), IDH2 (104017022).
Oxalosuccinate <=> 2-Oxoglutarate. Oxalosuccinate <=> 2-Oxoglutarate + CO2 (R00268, EC 1.1.1.42). Catalysed by isocitrate dehydrogenase: IDH1, IDH2.
(S)-Malate <=> Fumarate. (S)-Malate <=> Fumarate + H2O (R01082, EC 4.2.1.2). Catalysed by fumarate hydratase, class II: FH (104013423).
D-Glucose 1-phosphate <=> alpha-D-Glucose 6-phosphate (R00959, EC 5.4.2.2). Catalysed by phosphoglucomutase: PGM1 (104009250); phosphoglucomutase / phosphopentomutase: PGM2 (104009814).
alpha-D-Glucose 6-phosphate <=> beta-D-Glucose 6-phosphate (R02739, EC 5.3.1.9). Catalysed by glucose-6-phosphate isomerase: GPI (104013293).
beta-D-Glucose 6-phosphate <=> D-Glucono-1,5-lactone 6-phosphate. beta-D-Glucose 6-phosphate + NADP+ <=> D-Glucono-1,5-lactone 6-phosphate + NADPH + H+ (R02736, EC 1.1.1.363, 1.1.1.49). Catalysed by hexose-6-phosphate dehydrogenase: H6PD (104008976).
D-Glucono-1,5-lactone 6-phosphate <=> 6-Phospho-D-gluconate. D-Glucono-1,5-lactone 6-phosphate + H2O <=> 6-Phospho-D-gluconate (R02035, EC 3.1.1.31). Catalysed by hexose-6-phosphate dehydrogenase: H6PD.
6-Phospho-D-gluconate <=> D-Ribulose 5-phosphate. 6-Phospho-D-gluconate + NADP+ <=> D-Ribulose 5-phosphate + CO2 + NADPH + H+ (R01528, EC 1.1.1.44). Catalysed by 6-phosphogluconate dehydrogenase: PGD (104008987).
6-Phospho-D-gluconate <=> D-Ribulose 5-phosphate. 6-Phospho-D-gluconate + NAD+ <=> D-Ribulose 5-phosphate + CO2 + NADH + H+ (R10221, EC 1.1.1.343). Catalysed by 6-phosphogluconate dehydrogenase: PGD.
alpha-D-Glucose 6-phosphate <=> beta-D-Fructose 6-phosphate (R02740, EC 5.3.1.9). Catalysed by glucose-6-phosphate isomerase: GPI.
alpha-D-Glucose 6-phosphate <=> D-Fructose 6-phosphate (R13199, EC 5.3.1.9). Catalysed by glucose-6-phosphate isomerase: GPI.
D-Glucose 1-phosphate <=> D-Glucose 6-phosphate (R08639, EC 5.4.2.2). Catalysed by phosphoglucomutase: PGM1.
D-Glucose 6-phosphate <=> D-Glucose. ATP + D-Glucose <=> ADP + D-Glucose 6-phosphate (R00299, EC 2.7.1.1, 2.7.1.2). Catalysed by hexokinase: HKDC1 (104013489), HK1 (104013490), HK2 (104017587), HK3 (104018992); glucokinase: GCK (104022603).
D-Glucono-1,5-lactone <=> D-Gluconic acid. D-Glucono-1,5-lactone + H2O <=> D-Gluconic acid (R01519, EC 3.1.1.17). Catalysed by gluconolactonase: 104019308, 104019309.
D-Gluconic acid <=> 6-Phospho-D-gluconate. ATP + D-Gluconic acid <=> ADP + 6-Phospho-D-gluconate (R01737, EC 2.7.1.12). Catalysed by gluconokinase: IDNK (104011745).
D-Glucose 6-phosphate <=> D-Glucose. D-Glucose 6-phosphate + H2O <=> D-Glucose + Orthophosphate (R00303, EC 3.1.3.9). Catalysed by glucose-6-phosphatase: G6PC1 (104009880), G6PC2 (104009980), G6PC3 (104012311).
D-Glucose 6-phosphate <=> D-Fructose 6-phosphate (R00771, EC 5.3.1.9). Catalysed by glucose-6-phosphate isomerase: GPI.
D-Glucose 6-phosphate <=> 1D-myo-Inositol 3-phosphate (R07324, EC 5.5.1.4). Catalysed by myo-inositol-1-phosphate synthase: ISYNA1 (104013729).
1D-myo-Inositol 3-phosphate <=> myo-Inositol. 1D-myo-Inositol 3-phosphate + H2O <=> myo-Inositol + Orthophosphate (R01187, EC 3.1.3.25). Catalysed by myo-inositol-1(or 4)-monophosphatase: IMPA2 (104017689), IMPA1 (104018662).
Starch <=> D-Glucose 1-phosphate. Starch + Orthophosphate <=> Amylose + D-Glucose 1-phosphate (R02111, EC 2.4.1.1). Catalysed by glycogen phosphorylase: PYGB (104015802), PYGL (104019449); glycogen debranching enzyme: AGL (104015510).
Starch <=> Maltose + Dextrin. Starch <=> Dextrin + Maltose (R02112, EC 3.2.1.1). Catalysed by alpha-amylase: 104017636, 104017637, 104021559.
Maltodextrin <=> Maltose. Maltodextrin + H2O <=> Maltose (R11262, EC 3.2.1.1). Catalysed by alpha-amylase: 104017636, 104017637, 104021559.
Succinate <=> Succinyl-CoA. GTP + Succinate + CoA <=> GDP + Orthophosphate + Succinyl-CoA (R00432, EC 6.2.1.4). Catalysed by succinyl-CoA synthetase alpha subunit: SUCLG1 (104018559); succinyl-CoA synthetase beta subunit: SUCLA2 (104010903), SUCLG2 (104016998).
Succinate <=> Succinyl-CoA. ITP + Succinate + CoA <=> IDP + Orthophosphate + Succinyl-CoA (R00727, EC 6.2.1.4). Catalysed by succinyl-CoA synthetase alpha subunit: SUCLG1; succinyl-CoA synthetase beta subunit: SUCLA2, SUCLG2.
Succinate <=> Fumarate. Quinone + Succinate <=> Hydroquinone + Fumarate (R02164, EC 1.3.5.1). Catalysed by succinate dehydrogenase (ubiquinone) flavoprotein subunit: SDHA (104013410); succinate dehydrogenase (ubiquinone) iron-sulfur subunit: SDHB (104011186); succinate dehydrogenase (ubiquinone) cytochrome b560 subunit: SDHC (104012586); succinate dehydrogenase (ubiquinone) membrane anchor subunit: SDHD (104019065).
L-Threonine <=> Glycine. L-Threonine <=> Glycine + Acetaldehyde (R00751, EC 4.1.2.48). Catalysed by threonine aldolase: 104018634.
L-Threonine <=> 2-Oxobutanoate. L-Threonine <=> 2-Oxobutanoate + Ammonia (R00996, EC 4.3.1.19). Catalysed by threonine dehydratase: 104015451; L-serine/L-threonine ammonia-lyase: SDSL.
Fe-coproporphyrin III <=> Coproporphyrin III. Fe-coproporphyrin III + 2 H+ <=> Coproporphyrin III + Fe2+ (R11329, EC 4.99.1.9). Catalysed by protoporphyrin/coproporphyrin ferrochelatase: FECH.
Aminofructose 6-phosphate <=> Iminoerythrose 4-phosphate. Aminofructose 6-phosphate + D-Ribose 5-phosphate <=> Iminoerythrose 4-phosphate + Sedoheptulose 7-phosphate (R06590, EC 2.2.1.1). Catalysed by transketolase: TKT.
Cadaverine <=> 5-Aminopentanal. Cadaverine + H2O + Oxygen <=> 5-Aminopentanal + Ammonia + Hydrogen peroxide (R06740, EC 1.4.3.21). Catalysed by primary-amine oxidase: 104009940, AOC2, AOC3.
AMP <=> ADP. ADP + H2O <=> AMP + Orthophosphate (R00122, EC 3.6.1.5). Catalysed by apyrase: ENTPD1, ENTPD3, ENTPD8, 104022754, 104022765.
AMP <=> ADP. ATP + AMP <=> 2 ADP (R00127, EC 2.7.4.3). Catalysed by adenylate kinase: AK4 (104009329), AK7 (104014830), AK5 (104015447), AK2 (104017754), AK1 (104023134), AK8 (104023278); adenylate kinase: AK6 (104022995); adenylate/nucleoside-diphosphate kinase: AK9.
AMP <=> IMP. AMP + H2O <=> IMP + Ammonia (R00181, EC 3.5.4.6). Catalysed by AMP deaminase: AMPD3 (104009454), AMPD2 (104009730), AMPD1 (104010331).
IMP <=> 1-(5'-Phosphoribosyl)-5-formamido-4-imidazolecarboxamide. IMP + H2O <=> 1-(5'-Phosphoribosyl)-5-formamido-4-imidazolecarboxamide (R01127, EC 3.5.4.10). Catalysed by phosphoribosylaminoimidazolecarboxamide formyltransferase / IMP cyclohydrolase: ATIC (104010135).
IMP <=> Xanthosine 5'-phosphate. IMP + NAD+ + H2O <=> Xanthosine 5'-phosphate + NADH + H+ (R01130, EC 1.1.1.205). Catalysed by IMP dehydrogenase: IMPDH2 (104016982).
Xanthosine 5'-phosphate <=> Xanthine. Xanthosine 5'-phosphate + Diphosphate <=> Xanthine + 5-Phospho-alpha-D-ribose 1-diphosphate (R02142, EC 2.4.2.8). Catalysed by hypoxanthine phosphoribosyltransferase: HPRT1 (104012961), 104014500.
Xanthosine 5'-phosphate <=> Xanthosine. Xanthosine 5'-phosphate + H2O <=> Xanthosine + Orthophosphate (R02719, EC 3.1.3.5). Catalysed by 5'-nucleotidase: 104010360, NT5C1B (104011905), NT5M (104015234), NT5C1A (104017864), NT5C (104020716), NT5C2 (104022309); 5'-nucleotidase: NT5E (104022015).
Xanthosine <=> Xanthine. Xanthosine + Orthophosphate <=> Xanthine + alpha-D-Ribose 1-phosphate (R02297, EC 2.4.2.1). Catalysed by purine-nucleoside phosphorylase: PNP (104017492).
AMP <=> ADP. Nucleoside triphosphate + AMP <=> NDP + ADP (R00333, EC 2.7.4.10). Catalysed by nucleoside-triphosphate--adenylate kinase: AK3 (104011731).
L-Asparagine <=> L-Aspartate. L-Asparagine + H2O <=> L-Aspartate + Ammonia (R00485, EC 3.5.1.1). Catalysed by L-asparaginase / beta-aspartyl-peptidase: ASRGL1 (104021989).
Sulfate <=> Adenylyl sulfate. ATP + Sulfate <=> Diphosphate + Adenylyl sulfate (R00529, EC 2.7.7.4). Catalysed by 3'-phosphoadenosine 5'-phosphosulfate synthase: PAPSS2 (104013571), PAPSS1 (104021168).
L-Asparagine <=> L-Aspartate. ATP + L-Aspartate + L-Glutamine + H2O <=> AMP + Diphosphate + L-Asparagine + L-Glutamate (R00578, EC 6.3.5.4). Catalysed by asparagine synthase (glutamine-hydrolysing): ASNS (104012809).
N-Acetylornithine <=> L-Ornithine. N-Acetylornithine + H2O <=> Acetate + L-Ornithine (R00669, EC 3.5.1.14). Catalysed by aminoacylase: ACY1 (104008693).
(S)-Lactate <=> Pyruvate. (S)-Lactate + NAD+ <=> Pyruvate + NADH + H+ (R00703, EC 1.1.1.27). Catalysed by L-lactate dehydrogenase: 104010533, LDHB (104012702).
Ethanol <=> Acetaldehyde. Ethanol + NADP+ <=> Acetaldehyde + NADPH + H+ (R00746, EC 1.1.1.2). Catalysed by alcohol dehydrogenase (NADP+): AKR1A1 (104015414).
Ethanol <=> Acetaldehyde. Ethanol + NAD+ <=> Acetaldehyde + NADH + H+ (R00754, EC 1.1.1.1). Catalysed by S-(hydroxymethyl)glutathione dehydrogenase / alcohol dehydrogenase: ADH5 (104021331); alcohol dehydrogenase 1/7: 104021189, 104021191.
5-Phosphoribosylamine <=> 5-Phospho-alpha-D-ribose 1-diphosphate. 5-Phosphoribosylamine + Diphosphate + L-Glutamate <=> L-Glutamine + 5-Phospho-alpha-D-ribose 1-diphosphate + H2O (R01072, EC 2.4.2.14). Catalysed by amidophosphoribosyltransferase: PPAT (104020828).
L-Leucine <=> 4-Methyl-2-oxopentanoate. L-Leucine + 2-Oxoglutarate <=> 4-Methyl-2-oxopentanoate + L-Glutamate (R01090, EC 2.6.1.42). Catalysed by branched-chain amino acid aminotransferase: BCAT1.
Butanoyl-CoA <=> Crotonoyl-CoA. Butanoyl-CoA + FAD <=> FADH2 + Crotonoyl-CoA (R01175, EC 1.3.3.6, 1.3.8.1, 1.3.8.7). Catalysed by acyl-CoA oxidase: ACOX3, ACOX1; butyryl-CoA dehydrogenase: ACADS (104011497); acyl-CoA dehydrogenase: ACADM (104009229); short-chain 2-methylacyl-CoA dehydrogenase: ACADSB (104022112).
alpha-D-Glucose <=> beta-D-Glucose (R01602, EC 5.1.3.3). Catalysed by aldose 1-epimerase: GALM (104022127).
beta-D-Glucose <=> beta-D-Glucose 6-phosphate. ATP + beta-D-Glucose <=> ADP + beta-D-Glucose 6-phosphate (R01600, EC 2.7.1.1, 2.7.1.2). Catalysed by hexokinase: HKDC1, HK1, HK2, HK3; glucokinase: GCK.
beta-D-Glucose <=> beta-D-Glucose 6-phosphate. beta-D-Glucose + ADP <=> beta-D-Glucose 6-phosphate + AMP (R09086, EC 2.7.1.147). Catalysed by ADP-dependent glucokinase: ADPGK (104016789).
alpha-D-Glucose <=> alpha-D-Glucose 6-phosphate. ATP + alpha-D-Glucose <=> ADP + alpha-D-Glucose 6-phosphate (R01786, EC 2.7.1.1, 2.7.1.2). Catalysed by hexokinase: HKDC1, HK1, HK2, HK3; glucokinase: GCK.
(S)-3-Hydroxybutanoyl-CoA <=> Acetoacetyl-CoA. (S)-3-Hydroxybutanoyl-CoA + NAD+ <=> Acetoacetyl-CoA + NADH + H+ (R01975, EC 1.1.1.35). Catalysed by 3-hydroxyacyl-CoA dehydrogenase: HADH (104021316); enoyl-CoA hydratase / 3-hydroxyacyl-CoA dehydrogenase / 3,2-trans-enoyl-CoA isomerase: EHHADH (104010666).
2-Hexaprenyl-3-methyl-5-hydroxy-6-methoxy-1,4-benzoquinone <=> Ubiquinone-6. 2-Hexaprenyl-3-methyl-5-hydroxy-6-methoxy-1,4-benzoquinone + S-Adenosyl-L-methionine <=> Ubiquinone-6 + S-Adenosyl-L-homocysteine (R02175, EC 2.1.1.64). Catalysed by polyprenyldihydroxybenzoate methyltransferase / 3-demethylubiquinol 3-O-methyltransferase: COQ3.
Bilirubin <=> Bilirubin beta-diglucuronide. 2 UDP-glucuronate + Bilirubin <=> 2 UDP + Bilirubin beta-diglucuronide (R02389, EC 2.4.1.17). Catalysed by glucuronosyltransferase: 104010044, 104010258, 104021146.
Bilirubin beta-diglucuronide <=> D-Urobilinogen. Bilirubin beta-diglucuronide + 2 H2O + 3 Reduced acceptor <=> D-Urobilinogen + 2 D-Glucuronate + 3 Acceptor (R04979, EC 3.2.1.31). Catalysed by beta-glucuronidase: GUSB (104016092).
Bilirubin <=> Biliverdin. Bilirubin + NAD+ <=> Biliverdin + NADH + H+ (R02391, EC 1.3.1.24). Catalysed by biliverdin reductase: BLVRA (104012409).
Bilirubin <=> Biliverdin. Bilirubin + NADP+ <=> Biliverdin + NADPH + H+ (R02393, EC 1.3.1.24). Catalysed by biliverdin reductase: BLVRA.
Prunasin <=> Mandelonitrile. Prunasin + H2O <=> Mandelonitrile + D-Glucose (R02558, EC 3.2.1.21). Catalysed by beta-glucosidase: 104017901; beta-glucosidase: 104021070.
Long-chain acyl-CoA <=> Long-chain fatty acid. Long-chain acyl-CoA + H2O <=> Long-chain fatty acid + CoA (R09450, EC 3.1.2.2). Catalysed by acyl-coenzyme A thioesterase 1/2/4: 104020333, 104020350, 104020431; acyl-coenzyme A thioesterase 7: ACOT7 (104008928).
Long-chain acyl-CoA <=> Long-chain alcohol. Long-chain acyl-CoA + 2 NADPH + 2 H+ <=> Long-chain alcohol + 2 NADP+ + CoA (R10104, EC 1.2.1.84). Catalysed by alcohol-forming fatty acyl-CoA reductase: FAR1 (104009439), FAR2 (104021738).
Prunasin <=> Amygdalin. Prunasin + D-Glucose <=> Amygdalin + H2O (R02985, EC 3.2.1.21). Catalysed by beta-glucosidase: 104017901; beta-glucosidase: 104021070.
(S)-3-Hydroxybutanoyl-CoA <=> Crotonoyl-CoA. (S)-3-Hydroxybutanoyl-CoA <=> Crotonoyl-CoA + H2O (R03026, EC 4.2.1.17). Catalysed by enoyl-CoA hydratase: ECHS1 (104013578); enoyl-CoA hydratase / 3-hydroxyacyl-CoA dehydrogenase / 3,2-trans-enoyl-CoA isomerase: EHHADH; enoyl-CoA hydratase / long-chain 3-hydroxyacyl-CoA dehydrogenase: HADHA (104014780).
(S)-2-Methylbutanoyl-CoA <=> 2-Methylbut-2-enoyl-CoA. (S)-2-Methylbutanoyl-CoA + Acceptor <=> 2-Methylbut-2-enoyl-CoA + Reduced acceptor (R03172, EC 1.3.8.1, 1.3.8.5, 1.3.8.7). Catalysed by butyryl-CoA dehydrogenase: ACADS; acyl-CoA dehydrogenase: ACADM; short-chain 2-methylacyl-CoA dehydrogenase: ACADSB.
Links (S)-2-Methylbutanoyl-CoA and CoA. (S)-2-Methylbutanoyl-CoA + Enzyme N6-(dihydrolipoyl)lysine <=> CoA + [Dihydrolipoyllysine-residue (2-methylpropanoyl)transferase] S-(2-methylbutanoyl)dihydrolipoyllysine (R03174, EC 2.3.1.168). Catalysed by 2-oxoisovalerate dehydrogenase E2 component (dihydrolipoyl transacylase): DBT (104015604).
Calcidiol <=> Vitamin D3. Calcidiol + [Oxidized NADPH---hemoprotein reductase] + H2O <=> Vitamin D3 + [Reduced NADPH---hemoprotein reductase] + Oxygen (R03611, EC 1.14.14.24). Catalysed by vitamin D 25-hydroxylase: CYP2R1 (104010937).
5-Phosphoribosylamine <=> 5'-Phosphoribosylglycinamide. ATP + 5-Phosphoribosylamine + Glycine <=> ADP + Orthophosphate + 5'-Phosphoribosylglycinamide (R04144, EC 6.3.4.13). Catalysed by phosphoribosylamine--glycine ligase / phosphoribosylglycinamide formyltransferase / phosphoribosylformylglycinamidine cyclo-ligase: GART (104020123), 104020174.
5'-Phosphoribosylglycinamide <=> 5'-Phosphoribosyl-N-formylglycinamide. 10-Formyltetrahydrofolate + 5'-Phosphoribosylglycinamide <=> Tetrahydrofolate + 5'-Phosphoribosyl-N-formylglycinamide (R04325, EC 2.1.2.2). Catalysed by phosphoribosylamine--glycine ligase / phosphoribosylglycinamide formyltransferase / phosphoribosylformylglycinamidine cyclo-ligase: GART, 104020174.
2-(Formamido)-N1-(5'-phosphoribosyl)acetamidine <=> Aminoimidazole ribotide. ATP + 2-(Formamido)-N1-(5'-phosphoribosyl)acetamidine <=> ADP + Orthophosphate + Aminoimidazole ribotide (R04208, EC 6.3.3.1). Catalysed by phosphoribosylamine--glycine ligase / phosphoribosylglycinamide formyltransferase / phosphoribosylformylglycinamidine cyclo-ligase: GART, 104020174.
1-(5-Phospho-D-ribosyl)-5-amino-4-imidazolecarboxylate <=> Aminoimidazole ribotide. 1-(5-Phospho-D-ribosyl)-5-amino-4-imidazolecarboxylate <=> Aminoimidazole ribotide + CO2 (R04209, EC 4.1.1.21). Catalysed by phosphoribosylaminoimidazole carboxylase / phosphoribosylaminoimidazole-succinocarboxamide synthase: PAICS (104020782).
1-(5-Phospho-D-ribosyl)-5-amino-4-imidazolecarboxylate <=> 1-(5'-Phosphoribosyl)-5-amino-4-(N-succinocarboxamide)-imidazole. ATP + 1-(5-Phospho-D-ribosyl)-5-amino-4-imidazolecarboxylate + L-Aspartate <=> ADP + Orthophosphate + 1-(5'-Phosphoribosyl)-5-amino-4-(N-succinocarboxamide)-imidazole (R04591, EC 6.3.2.6). Catalysed by phosphoribosylaminoimidazole carboxylase / phosphoribosylaminoimidazole-succinocarboxamide synthase: PAICS.
1-(5'-Phosphoribosyl)-5-amino-4-(N-succinocarboxamide)-imidazole <=> 1-(5'-Phosphoribosyl)-5-amino-4-imidazolecarboxamide. 1-(5'-Phosphoribosyl)-5-amino-4-(N-succinocarboxamide)-imidazole <=> Fumarate + 1-(5'-Phosphoribosyl)-5-amino-4-imidazolecarboxamide (R04559, EC 4.3.2.2). Catalysed by adenylosuccinate lyase: ADSL (104021629).
1-(5'-Phosphoribosyl)-5-amino-4-imidazolecarboxamide <=> 1-(5'-Phosphoribosyl)-5-formamido-4-imidazolecarboxamide. 10-Formyltetrahydrofolate + 1-(5'-Phosphoribosyl)-5-amino-4-imidazolecarboxamide <=> Tetrahydrofolate + 1-(5'-Phosphoribosyl)-5-formamido-4-imidazolecarboxamide (R04560, EC 2.1.2.3). Catalysed by phosphoribosylaminoimidazolecarboxamide formyltransferase / IMP cyclohydrolase: ATIC.
(2S,3S)-3-Hydroxy-2-methylbutanoyl-CoA <=> 2-Methylacetoacetyl-CoA. (2S,3S)-3-Hydroxy-2-methylbutanoyl-CoA + NAD+ <=> 2-Methylacetoacetyl-CoA + NADH + H+ (R04203, EC 1.1.1.35). Catalysed by 3-hydroxyacyl-CoA dehydrogenase: HADH; enoyl-CoA hydratase / 3-hydroxyacyl-CoA dehydrogenase / 3,2-trans-enoyl-CoA isomerase: EHHADH.
(2S,3S)-3-Hydroxy-2-methylbutanoyl-CoA <=> 2-Methylbut-2-enoyl-CoA. (2S,3S)-3-Hydroxy-2-methylbutanoyl-CoA <=> 2-Methylbut-2-enoyl-CoA + H2O (R04204, EC 4.2.1.17). Catalysed by enoyl-CoA hydratase: ECHS1; enoyl-CoA hydratase / 3-hydroxyacyl-CoA dehydrogenase / 3,2-trans-enoyl-CoA isomerase: EHHADH; enoyl-CoA hydratase / long-chain 3-hydroxyacyl-CoA dehydrogenase: HADHA.
Lathosterol <=> 7-Dehydrocholesterol. Lathosterol + 2 Ferrocytochrome b5 + Oxygen + 2 H+ <=> 7-Dehydrocholesterol + 2 Ferricytochrome b5 + 2 H2O (R07215, EC 1.14.19.20). Catalysed by Delta7-sterol 5-desaturase: SC5D.
1,7-Dimethylxanthine <=> 5-Acetylamino-6-formylamino-3-methyluracil (R07940, EC 2.3.1.5). Catalysed by arylamine N-acetyltransferase: 104014602, 104014613, 104014733.
1,7-Dimethylxanthine <=> 1,7-Dimethyluric acid. 1,7-Dimethylxanthine + Oxygen + H2O <=> 1,7-Dimethyluric acid + Hydrogen peroxide (R07977, EC 1.17.3.2). Catalysed by xanthine dehydrogenase/oxidase: XDH (104019267).
alpha-D-Glucose <=> alpha-D-Glucose 6-phosphate. alpha-D-Glucose + ADP <=> alpha-D-Glucose 6-phosphate + AMP (R09085, EC 2.7.1.147). Catalysed by ADP-dependent glucokinase: ADPGK.
Very-long-chain (3R)-3-hydroxyacyl-CoA <=> Very-long-chain 3-oxoacyl-CoA. Very-long-chain (3R)-3-hydroxyacyl-CoA + NADP+ <=> Very-long-chain 3-oxoacyl-CoA + NADPH + H+ (R10826, EC 1.1.1.330). Catalysed by 17beta-estradiol 17-dehydrogenase / very-long-chain 3-oxoacyl-CoA reductase: HSD17B12 (104019569).
Very-long-chain (3R)-3-hydroxyacyl-CoA <=> Very-long-chain trans-2,3-dehydroacyl-CoA. Very-long-chain (3R)-3-hydroxyacyl-CoA <=> Very-long-chain trans-2,3-dehydroacyl-CoA + H2O (R10827, EC 4.2.1.134). Catalysed by very-long-chain (3R)-3-hydroxyacyl-CoA dehydratase: HACD1 (104013313), HACD4 (104017928), HACD2 (104020301).
Very-long-chain trans-2,3-dehydroacyl-CoA <=> Very-long-chain acyl-CoA. Very-long-chain acyl-CoA + NADP+ <=> Very-long-chain trans-2,3-dehydroacyl-CoA + NADPH + H+ (R10828, EC 1.3.1.93). Catalysed by very-long-chain enoyl-CoA reductase: TECR (104009615), 104015498.
UDP-glucose <=> D-Glucose 1-phosphate. UDP-glucose + H2O <=> UMP + D-Glucose 1-phosphate (R00287, EC 3.6.1.9). Catalysed by ectonucleotide pyrophosphatase/phosphodiesterase family member 1/3: ENPP1 (104008898), ENPP3 (104008900).
UDP-glucose <=> D-Glucose 1-phosphate. UTP + D-Glucose 1-phosphate <=> Diphosphate + UDP-glucose (R00289, EC 2.7.7.9). Catalysed by UTP--glucose-1-phosphate uridylyltransferase: UGP2 (104014918).
UDP-glucose <=> Amylose. UDP-glucose + Amylose <=> UDP + Amylose (R00292, EC 2.4.1.11). Catalysed by glycogen synthase: GYS2 (104012701); glycogenin: GYG2 (104009833), GYG1 (104015620).
D-Fructose <=> D-Fructose 6-phosphate. ATP + D-Fructose <=> ADP + D-Fructose 6-phosphate (R00760, EC 2.7.1.1). Catalysed by hexokinase: HKDC1, HK1, HK2, HK3.
Sucrose <=> D-Fructose. Sucrose + H2O <=> D-Fructose + D-Glucose (R00801, EC 3.2.1.20). Catalysed by alpha-glucosidase: 104010791; maltase-glucoamylase: 104009172; lysosomal alpha-glucosidase: GAA (104014328); neutral alpha-glucosidase C: GANC (104020436).
(S)-3-Methyl-2-oxopentanoic acid + Enzyme N6-(lipoyl)lysine <=> [Dihydrolipoyllysine-residue (2-methylpropanoyl)transferase] S-(2-methylbutanoyl)dihydrolipoyllysine + CO2 (R04225, EC 1.2.4.4). Catalysed by 2-oxoisovalerate dehydrogenase E1 component subunit beta: BCKDHB (104021975).
Episterol + 2 Ferrocytochrome b5 + Oxygen + 2 H+ <=> 5,7,24(28)-Ergostatrienol + 2 Ferricytochrome b5 + 2 H2O (R07505). Catalysed by Delta7-sterol 5-desaturase: SC5D.
Enzyme N6-(dihydrolipoyl)lysine + NAD+ <=> Enzyme N6-(lipoyl)lysine + NADH + H+ (R07618, EC 1.8.1.4). Catalysed by dihydrolipoyl dehydrogenase: DLD.

## Other genes on the map
PDHX (104011737): pyruvate dehydrogenase protein X component, mitochondrial [K13997]
BPNT2 (104019786): inositol monophosphatase 3 [K15759; EC 3.1.3.7]

## Modules complete in this genome
C10-C20 isoprenoid biosynthesis, non-plant eukaryotes (M00367)
